One subsystem of Prevotella_SEED_model (itsamit/BovineGut), a genome-scale metabolic model of an organism or community that the file does not name: 15 reactions and 23 genes.
The model file names no subsystems; reactions are grouped by the subsystem or pathway that their identifiers have in BiGG, VMH, KEGG or MetaCyc, so a group may be only a fragment of its pathway.

- H2O + 2 ATP + CO2 + NH3 <=> 2 ADP + Phosphate + 3 H+ + Carbamoylphosphate in the cytosol_0. Carbon dioxide ammonia ligase ADP forming carbamate phosphorylating (EC 6.3.4.16, 6.3.4.16-), encoded by fig|6666666.670881.peg.2076.
- H2O + NAD + L-Alanine <=> NADH + NH3 + Pyruvate + H+ in the cytosol_0. L-Alanine:NAD+ oxidoreductase (deaminating) (EC 1.4.1.1), encoded by fig|6666666.670881.peg.2179.
- 2 H2O + 1-Pyrroline-5-carboxylate + NAD => L-Glutamate + NADH + H+ in the cytosol_0. S 1 pyrroline 5 carboxylate NAD plus oxidoreductase (EC 1.5.1.12), encoded by unknown gene.
- L-Glutamine + D-fructose-6-phosphate <=> L-Glutamate + D-Glucosamine phosphate in the cytosol_0. L glutamine D fructose 6 phosphate isomerase deaminating (EC 2.6.1.16), encoded by fig|6666666.670881.peg.1369.
- ATP + NH3 + L-Glutamate => ADP + Phosphate + L-Glutamine + H+ in the cytosol_0. L-Glutamate:ammonia ligase (ADP-forming) (EC 6.3.1.2), encoded by fig|6666666.670881.peg.1490 or fig|6666666.670881.peg.2058 or fig|6666666.670881.peg.2183.
- H2O + ATP + L-Aspartate + L-Glutamine => PPi + AMP + L-Glutamate + 2 H+ + L-Asparagine in the cytosol_0. L-aspartate:L-glutamine amido-ligase (AMP-forming) (EC 6.3.5.4), encoded by fig|6666666.670881.peg.2082.
- H2O + NADP + L-Glutamate <=> NADPH + NH3 + 2-Oxoglutarate + H+ in the cytosol_0. L-Glutamate:NADP+ oxidoreductase (deaminating) (EC 1.4.1.3, 1.4.1.4), encoded by fig|6666666.670881.peg.1283 or fig|6666666.670881.peg.2196.
- 2-Oxoglutarate + L-Aspartate <=> L-Glutamate + Oxaloacetate in the cytosol_0. L-Aspartate:2-oxoglutarate aminotransferase (EC 2.6.1.1), encoded by fig|6666666.670881.peg.2014 or fig|6666666.670881.peg.1078 or fig|6666666.670881.peg.1239.
- NADP + 2 L-Glutamate <=> NADPH + 2-Oxoglutarate + L-Glutamine + H+ in the cytosol_0. L-Glutamate:NADP+ oxidoreductase (transaminating) (EC 1.4.1.13), encoded by fig|6666666.670881.peg.2060 and (fig|6666666.670881.peg.2615 or fig|6666666.670881.peg.301 or fig|6666666.670881.peg.2061).
- H2O + L-Glutamine => NH3 + L-Glutamate in the cytosol_0. L-Glutamine amidohydrolase (EC 3.5.1.2, 3.5.1.38, 6.3.5.4), encoded by fig|6666666.670881.peg.672 or fig|6666666.670881.peg.843.
- H2O + L-Asparagine => NH3 + L-Aspartate in the cytosol_0. L-Asparagine amidohydrolase (EC 3.5.1.1, 3.5.1.38), encoded by fig|6666666.670881.peg.1434.
- H2O + O2 + L-Aspartate => NH3 + H2O2 + Oxaloacetate in the cytosol_0. L-Aspartic acid:oxygen oxidoreductase (deaminating) (EC 1.4.3.16, 1.4.3.2), encoded by fig|6666666.670881.peg.2099.
- ATP + NH3 + L-Aspartate => PPi + AMP + 2 H+ + L-Asparagine in the cytosol_0. L-Aspartate:ammonia ligase (AMP-forming) (EC 6.3.1.1, 6.3.5.4), encoded by fig|6666666.670881.peg.1801.
- ATP + L-Aspartate + Citrulline <=> PPi + AMP + 2 H+ + L-Argininosuccinate in the cytosol_0. L-Citrulline:L-aspartate ligase (AMP-forming) (EC 6.3.4.5), encoded by fig|6666666.670881.peg.2306.
- L-Argininosuccinate <=> L-Arginine + Fumarate in the cytosol_0. 2 Nomega L argininosuccinate arginine lyase fumarate forming (EC 4.3.2.1), encoded by fig|6666666.670881.peg.2503.

Subsystem: Alanine, aspartate and glutamate metabolism